AGORA2 Staphylococcus aureus M0792: NAD metabolism
Organism: Staphylococcus aureus M0792
10 reactions and 8 genes.

reaction | equation | compartment | EC | gene rule | PMID
NADK: NAD Kinase | ATP + Nicotinamide adenine dinucleotide → ADP + proton + Nicotinamide adenine dinucleotide phosphate | cytosol | 2.7.1.23 | B462_RS08775 | -
NADK2: NAD kinase (dTTP) | dTTP + Nicotinamide adenine dinucleotide → dTDP + proton + Nicotinamide adenine dinucleotide phosphate | cytosol | 2.7.1.23 | B462_RS08775 | -
PNP: Purine-Nucleoside Phosphorylase | hydrogenphosphate + N-Ribosylnicotinamide ⇌ proton + Nicotinamide + alpha-D-Ribose 1-phosphate | cytosol | 2.4.2.-, 2.4.2.1 | B462_RS04585 or B462_RS14825 | -
NNAM: nicotinamidase | Water + Nicotinamide → Nicotinate + Ammonium | cytosol | 3.5.1.19 | B462_RS13810 | -
NAPRT: NAPRTase | proton + Nicotinate + 5-Phospho-alpha-D-ribose 1-diphosphate → Nicotinate D-ribonucleotide + Diphosphate | cytosol | 2.4.2.11 | B462_RS13785 | -
NNATr: Nicotinate-Nucleotide Adenylyltransferase | ATP + proton + Nicotinate D-ribonucleotide → Deamino-NAD+ + Diphosphate | cytosol | 2.7.7.1, 2.7.7.18 | 1213726.3.1574_4.peg | -
NADS1: NAD synthase (nh3) | ATP + Deamino-NAD+ + Ammonium → AMP + proton + Nicotinamide adenine dinucleotide + Diphosphate | cytosol | 6.3.1.5, 6.3.5.1 | 1213726.3.1886.peg | -
NNDMBRT: Nicotinate-nucleotide dimethylbenzimidazole phosphoribosyltransferase | 5,6-Dimethylbenzimidazole + Nicotinate D-ribonucleotide → N1-(5-Phospho-alpha-D-ribosyl)-5,6-dimethylbenzimidazole + proton + Nicotinate | cytosol | 2.4.2.21 | - | -
NP1_r: nucleotide phosphatase | proton + Nicotinate + alpha-D-Ribose 1-phosphate ⇌ Nicotinate D-ribonucleoside + hydrogenphosphate | cytosol | 2.4.2.1 | B462_RS14825 or B462_RS04585 | -
NT5C: Nicotinate D-Ribonucleotide Phosphohydrolase | Water + Nicotinate D-ribonucleotide → Nicotinate D-ribonucleoside + hydrogenphosphate | cytosol | 3.1.3.-, 3.1.3.5 | B462_RS17770 | -

Genes: B462_RS08775, 1213726.3.1886.peg, B462_RS13785, B462_RS13810, 1213726.3.1574_4.peg, B462_RS14825, B462_RS04585, B462_RS17770